One subsystem of SRR9219888.asm1 (Gibbons-Lab/2021_microbiome_course_data), a genome-scale metabolic model of an organism or community that the file does not name: 282 reactions and 12 genes (part 1 of 2).
The model file names no subsystems; reactions are grouped by the subsystem or pathway that their identifiers have in BiGG, VMH, KEGG or MetaCyc, so a group may be only a fragment of its pathway.

- (R)-Propane-1,2-diol [extracellular space] ⇌ (R)-Propane-1,2-diol [periplasm]. (R)-Propane-1,2-diol transport via diffusion (extracellular to periplasm), encoded by k141_128_25 or k141_23_21 or k141_269_20 or k141_296_1.
- (S)-Propane-1,2-diol [extracellular space] ⇌ (S)-Propane-1,2-diol [periplasm]. (S)-Propane-1,2-diol transport via diffusion (extracellular to periplasm), encoded by k141_128_25 or k141_23_21 or k141_269_20 or k141_296_1.
- 2',3'-Cyclic AMP [extracellular space] ⇌ 2',3'-Cyclic AMP [periplasm]. 23cAMP transport via diffusion (extracellular to periplasm), encoded by k141_128_25 or k141_177_68 or k141_23_21 or k141_269_20 or k141_296_1.
- 2',3'-Cyclic CMP [extracellular space] ⇌ 2',3'-Cyclic CMP [periplasm]. 23cCMP transport via diffusion (extracellular to periplasm), encoded by k141_128_25 or k141_177_68 or k141_23_21 or k141_269_20 or k141_296_1.
- 2',3'-Cyclic GMP [extracellular space] ⇌ 2',3'-Cyclic GMP [periplasm]. 23cGMP transport via diffusion (extracellular to periplasm), encoded by k141_128_25 or k141_177_68 or k141_23_21 or k141_269_20 or k141_296_1.
- 2',3'-Cyclic UMP [extracellular space] ⇌ 2',3'-Cyclic UMP [periplasm]. 23cUMP transport via diffusion (extracellular to periplasm), encoded by k141_128_25 or k141_177_68 or k141_23_21 or k141_269_20 or k141_296_1.
- 2,3-diaminopropionate [extracellular space] ⇌ 2,3-diaminopropionate [periplasm]. 2,3-diaminopropionate transport via diffusion, encoded by k141_128_25 or k141_177_68 or k141_23_21 or k141_269_20 or k141_296_1.
- Meso-2,6-Diaminoheptanedioate [extracellular space] ⇌ Meso-2,6-Diaminoheptanedioate [periplasm]. Meso-2,6-Diaminoheptanedioate transport via diffusion (extracellular to periplasm), encoded by k141_128_25 or k141_177_68 or k141_23_21 or k141_269_20 or k141_296_1.
- D-Glycerate 2-phosphate [extracellular space] ⇌ D-Glycerate 2-phosphate [periplasm]. D Glycerate 2 phosphate transport via diffusion extracellular to periplasm, encoded by k141_128_25 or k141_23_21 or k141_269_20 or k141_296_1.
- 3,4-Dihydroxyphenylacetaldehyde [extracellular space] ⇌ 3,4-Dihydroxyphenylacetaldehyde [periplasm]. Dihydroxyphenylacetaldehyde transport via diffusion (extracellular to periplasm), encoded by k141_128_25 or k141_177_68 or k141_23_21 or k141_269_20 or k141_296_1.
- 3 AMP [extracellular space] ⇌ 3 AMP [periplasm]. 3AMP transport via diffusion (extracellular to periplasm), encoded by k141_128_25 or k141_177_68 or k141_23_21 or k141_269_20 or k141_296_1.
- 3 CMP [extracellular space] ⇌ 3 CMP [periplasm]. 3CMP transport via diffusion (extracellular to periplasm), encoded by k141_128_25 or k141_177_68 or k141_23_21 or k141_269_20 or k141_296_1.
- Guanosine 3 phosphate [extracellular space] ⇌ Guanosine 3 phosphate [periplasm]. 3GMP transport via diffusion (extracellular to periplasm), encoded by k141_128_25 or k141_177_68 or k141_23_21 or k141_269_20 or k141_296_1.
- L-alanine-D-glutamate-meso-2,6-diaminoheptanedioate [extracellular space] ⇌ L-alanine-D-glutamate-meso-2,6-diaminoheptanedioate [periplasm]. LalaDgluMdap (tripeptide) transport via diffusion (extracellular to periplasm), encoded by k141_128_25 or k141_177_68 or k141_23_21 or k141_269_20 or k141_296_1.
- 3-Phospho-D-glycerate [extracellular space] ⇌ 3-Phospho-D-glycerate [periplasm]. 3 Phospho D glycerate transport via diffusion extracellular to periplasm, encoded by k141_128_25 or k141_23_21 or k141_269_20 or k141_296_1.
- 3 UMP [extracellular space] ⇌ 3 UMP [periplasm]. 3UMP transport via diffusion (extracellular to periplasm), encoded by k141_128_25 or k141_177_68 or k141_23_21 or k141_269_20 or k141_296_1.
- 3 Hydroxyphenylacetic acid C8H8O3 [extracellular space] ⇌ 3 Hydroxyphenylacetic acid C8H8O3 [periplasm]. 3 hydroxyphenylacetic acid transport via diffusion extracellular to periplasm, encoded by k141_128_25 or k141_23_21 or k141_269_20 or k141_296_1.
- 4-Hydroxyphenylacetaldehyde [extracellular space] ⇌ 4-Hydroxyphenylacetaldehyde [periplasm]. 4-hydroxyphenylacetaldehyde transport via diffusion (extracellular to periplasm), encoded by k141_128_25 or k141_177_68 or k141_23_21 or k141_269_20 or k141_296_1.
- L-alanine-D-glutamate-meso-2,6-diaminoheptanedioate-D-alanine [extracellular space] ⇌ L-alanine-D-glutamate-meso-2,6-diaminoheptanedioate-D-alanine [periplasm]. LalaDgluMdapDala (pentapeptide) transport via diffusion (extracellular to periplasm), encoded by k141_128_25 or k141_177_68 or k141_23_21 or k141_269_20 or k141_296_1.
- 4 Hydroxyphenylacetic acid C8H8O3 [extracellular space] ⇌ 4 Hydroxyphenylacetic acid C8H8O3 [periplasm]. 4 hydroxyphenylacetate transport via diffusion extracellular to periplasm, encoded by k141_128_25 or k141_23_21 or k141_269_20 or k141_296_1.
- 5-Dehydro-D-gluconate [extracellular space] ⇌ 5-Dehydro-D-gluconate [periplasm]. 5-Dehydro-D-gluconate transport via diffusion (extracellular to periplasm), encoded by k141_128_25 or k141_177_68 or k141_23_21 or k141_269_20 or k141_296_1.
- 5-Methylthio-D-ribose [extracellular space] ⇌ 5-Methylthio-D-ribose [periplasm]. 5-Methylthio-D-ribose transport via proton diffusion (extracellular to periplasm), encoded by k141_128_25 or k141_23_21 or k141_269_20 or k141_296_1.
- 4-Aminobutanoate [extracellular space] ⇌ 4-Aminobutanoate [periplasm]. 4-aminobutyrate transport via diffusion (extracellular to periplasm), encoded by k141_128_25 or k141_177_68 or k141_23_21 or k141_269_20 or k141_296_1.
- Acetoacetate [extracellular space] ⇌ Acetoacetate [periplasm]. Acetoacetate transport via diffusion (extracellular to periplasm), encoded by k141_128_25 or k141_23_21 or k141_269_20 or k141_296_1.
- Acetaldehyde [extracellular space] ⇌ Acetaldehyde [periplasm]. Acetaldehyde transport via diffusion (extracellular to periplasm), encoded by k141_128_25 or k141_177_68 or k141_23_21 or k141_269_20 or k141_296_1.
- N-Acetyl-D-galactosamine 1-phosphate [extracellular space] ⇌ N-Acetyl-D-galactosamine 1-phosphate [periplasm]. N-acetyl-D-galactosamine 1-phosphate transport via diffusion (extracellular to periplasm), encoded by k141_128_25 or k141_177_68 or k141_23_21 or k141_269_20 or k141_296_1.
- N-Acetyl-D-galactosamine [extracellular space] ⇌ N-Acetyl-D-galactosamine [periplasm]. N-acetyl-D-galactosamine transport via diffusion (extracellular to periplasm), encoded by k141_128_25 or k141_177_68 or k141_23_21 or k141_269_20 or k141_296_1.
- N-Acetyl-D-glucosamine 1-phosphate [extracellular space] ⇌ N-Acetyl-D-glucosamine 1-phosphate [periplasm]. N-acetyl-D-glucosamine 1-phosphate transport via diffusion (extracellular to periplasm), encoded by k141_128_25 or k141_177_68 or k141_23_21 or k141_269_20 or k141_296_1.
- N-Acetyl-D-glucosamine [extracellular space] ⇌ N-Acetyl-D-glucosamine [periplasm]. N-Acetyl-D-glucosamine transport via diffusion (extracellular to periplasm), encoded by k141_128_25 or k141_177_68 or k141_23_21 or k141_269_20 or k141_296_1.
- N-Acetyl-D-mannosamine [extracellular space] ⇌ N-Acetyl-D-mannosamine [periplasm]. N-acetyl-D-mannosamine transport via diffusion (extracellular to periplasm), encoded by k141_128_25 or k141_177_68 or k141_23_21 or k141_269_20 or k141_296_1.
- N-Acetylmuramate [extracellular space] → N-Acetylmuramate [periplasm]. N-acetylmuramate transport via diffusion (extracellular to periplasm), encoded by k141_128_25 or k141_177_68 or k141_23_21 or k141_269_20 or k141_296_1.
- Cis-Aconitate [extracellular space] ⇌ Cis-Aconitate [periplasm]. Cisaconitat transport via diffusion extracellular to periplasm, encoded by k141_128_25 or k141_23_21 or k141_269_20 or k141_296_1.
- O-Acetyl-L-serine [extracellular space] ⇌ O-Acetyl-L-serine [periplasm]. O-Acetyl-L-serine transport via diffusion (extracellular to periplasm), encoded by k141_128_25 or k141_177_68 or k141_23_21 or k141_269_20 or k141_296_1.
- Acetate [extracellular space] ⇌ Acetate [periplasm]. Acetate transport via diffusion (extracellular to periplasm), encoded by k141_128_25 or k141_177_68 or k141_23_21 or k141_269_20 or k141_296_1.
- Adenine [extracellular space] ⇌ Adenine [periplasm]. Adenine transport via diffusion (extracellular to periplasm), encoded by k141_128_25 or k141_177_68 or k141_23_21 or k141_269_20 or k141_296_1.
- 2-Aminoethylphosphonate [extracellular space] ⇌ 2-Aminoethylphosphonate [periplasm]. AEP transport via diffusion extracellular to periplasm, encoded by k141_128_25 or k141_23_21 or k141_269_20 or k141_296_1.
- Agmatine [extracellular space] ⇌ Agmatine [periplasm]. Agmatine transport via diffusion (extracellular to periplasm), encoded by k141_128_25 or k141_177_68 or k141_23_21 or k141_269_20 or k141_296_1.
- Aminoimidazole-riboside [extracellular space] ⇌ Aminoimidazole-riboside [periplasm]. Aminoimidazole riboside transport via diffusion extracellular to periplasm, encoded by k141_128_25 or k141_23_21 or k141_269_20 or k141_296_1.
- 2-Oxoglutarate [extracellular space] ⇌ 2-Oxoglutarate [periplasm]. Alpha-ketoglutarate transport via diffusion (extracellular to periplasm), encoded by k141_128_25 or k141_177_68 or k141_23_21 or k141_269_20 or k141_296_1.
- D-Alanyl-D-alanine [extracellular space] ⇌ D-Alanyl-D-alanine [periplasm]. D-alanyl-D-alanine (DalaDala) transport via diffusion (extracellular to periplasm), encoded by k141_128_25 or k141_177_68 or k141_23_21 or k141_269_20 or k141_296_1.
- L-Alanine [extracellular space] ⇌ L-Alanine [periplasm]. L-alanine transport via diffusion (extracellular to periplasm), encoded by k141_128_25 or k141_177_68 or k141_23_21 or k141_269_20 or k141_296_1.
- Allantoin [extracellular space] ⇌ Allantoin [periplasm]. Allantoin transport via diffusion (extracellular to periplasm), encoded by k141_128_25 or k141_23_21 or k141_269_20 or k141_296_1.
- D-Allose [extracellular space] ⇌ D-Allose [periplasm]. Allose transport via diffusion (extracellular to periplasm), encoded by k141_128_25 or k141_177_68 or k141_23_21 or k141_269_20 or k141_296_1.
- AMP [extracellular space] ⇌ AMP [periplasm]. AMP transport via diffusion (extracellular to periplasm), encoded by k141_128_25 or k141_177_68 or k141_23_21 or k141_269_20 or k141_296_1.
- N-Acetyl-D-glucosamine(anhydrous)N-Acetylmuramic acid [extracellular space] ⇌ N-Acetyl-D-glucosamine(anhydrous)N-Acetylmuramic acid [periplasm]. GlcNAc-anhMurNAc transport via diffusion (extracellular to periplasm), encoded by k141_128_25 or k141_177_68 or k141_23_21 or k141_269_20 or k141_296_1.
- Arbutin [extracellular space] → Arbutin [periplasm]. Arbutin transport via diffusion (extracellular to periplasm), encoded by k141_128_25 or k141_23_21 or k141_269_20 or k141_296_1.
- L-Arabinose [extracellular space] ⇌ L-Arabinose [periplasm]. L-arabinose transport via diffusion (extracellular to periplasm), encoded by k141_128_25 or k141_177_68 or k141_23_21 or k141_269_20 or k141_296_1.
- L-Arginine [extracellular space] ⇌ L-Arginine [periplasm]. L-arginine transport via diffusion (extracellular to periplasm), encoded by k141_128_25 or k141_177_68 or k141_23_21 or k141_269_20 or k141_296_1.
- L-Ascorbate [extracellular space] ⇌ L-Ascorbate [periplasm]. L-ascorbate transport via diffusion (extracellular to periplasm), encoded by k141_128_25 or k141_177_68 or k141_23_21 or k141_269_20 or k141_296_1.
- L-Asparagine [extracellular space] ⇌ L-Asparagine [periplasm]. L-asparagine transport via diffusion (extracellular to periplasm), encoded by k141_128_25 or k141_177_68 or k141_23_21 or k141_269_20 or k141_296_1.
- Arsenite [extracellular space] ⇌ Arsenite [periplasm]. Arsenite transport via diffusion (extracellular to periplasm), encoded by k141_128_25 or k141_177_68 or k141_23_21 or k141_269_20 or k141_296_1.
- L-Aspartate [extracellular space] ⇌ L-Aspartate [periplasm]. L-aspartate transport via diffusion (extracellular to periplasm), encoded by k141_128_25 or k141_177_68 or k141_23_21 or k141_269_20 or k141_296_1.
- Beta-Alanine [extracellular space] ⇌ Beta-Alanine [periplasm]. Beta-alanine transport via diffusion (extracellular to periplasm), encoded by k141_128_25 or k141_177_68 or k141_23_21 or k141_269_20 or k141_296_1.
- Butanesulfonate [extracellular space] ⇌ Butanesulfonate [periplasm]. Butanesulfonate transport via diffusion (extracellular to periplasm), encoded by k141_128_25 or k141_177_68 or k141_23_21 or k141_269_20 or k141_296_1.
- Butyrate (n-C4:0) [extracellular space] ⇌ Butyrate (n-C4:0) [periplasm]. Butyrate transport via diffusion (extracellular to periplasm), encoded by k141_128_25 or k141_177_68 or k141_23_21 or k141_269_20 or k141_296_1.
- Calcium [extracellular space] ⇌ Calcium [periplasm]. Calcium (Ca+2) transport via diffusion (extracellular to periplasm) (EC 3.6.3.8), encoded by k141_128_25 or k141_177_68 or k141_23_21 or k141_269_20 or k141_296_1.
- Cadmium [extracellular space] ⇌ Cadmium [periplasm]. Cadmium (Cd+2) transport via diffusion (extracellular to periplasm), encoded by k141_128_25 or k141_177_68 or k141_23_21 or k141_269_20 or k141_296_1.
- Cys Gly [extracellular space] ⇌ Cys Gly [periplasm]. L-Cysteinylglycine transport via diffusion (extracellular to periplasm), encoded by k141_128_25 or k141_177_68 or k141_23_21 or k141_269_20 or k141_296_1.
- Choline [extracellular space] ⇌ Choline [periplasm]. Choline transport via diffusion (extracellular to periplasm), encoded by k141_128_25 or k141_177_68 or k141_23_21 or k141_269_20 or k141_296_1.
- N,N'-diacetylchitobiose [extracellular space] ⇌ N,N'-diacetylchitobiose [periplasm]. Chitobiose transport via diffusion (extracellular to periplasm), encoded by k141_128_25 or k141_23_21 or k141_269_20 or k141_288_35 or k141_296_1.
- Citrate [extracellular space] ⇌ Citrate [periplasm]. Citrate transport via diffusion (extracellular to periplasm), encoded by k141_128_25 or k141_23_21 or k141_269_20 or k141_296_1.
- Cellobiose [extracellular space] ⇌ Cellobiose [periplasm]. Cellobiose transport transport via diffusion extracellular to periplasm, encoded by k141_128_25 or k141_23_21 or k141_269_20 or k141_296_1.
- Chloride [extracellular space] ⇌ Chloride [periplasm]. Chloride (Cl-1) transport via diffusion (extracellular to periplasm), encoded by k141_128_25 or k141_177_68 or k141_23_21 or k141_269_20 or k141_296_1.
- CMP [extracellular space] ⇌ CMP [periplasm]. CMP transport via diffusion (extracellular to periplasm), encoded by k141_128_25 or k141_177_68 or k141_23_21 or k141_269_20 or k141_296_1.
- Chloramphenicol [extracellular space] ⇌ Chloramphenicol [periplasm]. Chloramphenicol transport via diffusion (extracellular to periplasm), encoded by k141_128_25 or k141_23_21 or k141_269_20 or k141_296_1.
- CO2 [extracellular space] ⇌ CO2 [periplasm]. CO2 transport via diffusion (extracellular to periplasm), encoded by k141_128_25 or k141_177_68 or k141_23_21 or k141_269_20 or k141_296_1 (can also be spontaneous).
- Co2+ [extracellular space] ⇌ Co2+ [periplasm]. Cobalt (Co+2) transport via diffusion (extracellular to periplasm), encoded by k141_128_25 or k141_177_68 or k141_23_21 or k141_269_20 or k141_296_1.
- L-Carnitine [extracellular space] ⇌ L-Carnitine [periplasm]. L-carnitine transport via diffusion (extracellular to periplasm), encoded by k141_128_25 or k141_177_68 or k141_23_21 or k141_269_20 or k141_296_1.
- Cytosine [extracellular space] ⇌ Cytosine [periplasm]. Cytosine transport via diffusion (extracellular to periplasm), encoded by k141_128_25 or k141_177_68 or k141_23_21 or k141_269_20 or k141_296_1.
- Copper [extracellular space] ⇌ Copper [periplasm]. Copper (Cu+2) transport via diffusion (extracellular to periplasm), encoded by k141_128_25 or k141_177_68 or k141_23_21 or k141_269_20 or k141_296_1.
- Cu+ [extracellular space] ⇌ Cu+ [periplasm]. Copper (Cu+1) transport via diffusion (extracellular to periplasm), encoded by k141_128_25 or k141_177_68 or k141_23_21 or k141_269_20 or k141_296_1.
- Hydrogen cyanide [extracellular space] ⇌ Hydrogen cyanide [periplasm]. Cyanide transport via diffusion (extracellular to periplasm), encoded by k141_128_25 or k141_177_68 or k141_23_21 or k141_269_20 or k141_296_1.
- Cyanate [extracellular space] ⇌ Cyanate [periplasm]. Cyanate transport via diffusion (extracellular to periplasm), encoded by k141_128_25 or k141_177_68 or k141_23_21 or k141_269_20 or k141_296_1.
- D-Cysteine [extracellular space] ⇌ D-Cysteine [periplasm]. D-cysteine transport via diffusion (extracellular to periplasm), encoded by k141_128_25 or k141_177_68 or k141_23_21 or k141_269_20 or k141_296_1.
- L-Cysteine [extracellular space] ⇌ L-Cysteine [periplasm]. L-cysteine transport via diffusion (extracellular to periplasm), encoded by k141_128_25 or k141_177_68 or k141_23_21 or k141_269_20 or k141_296_1.
- Cytidine [extracellular space] ⇌ Cytidine [periplasm]. Cytidine transport via diffusion (extracellular to periplasm), encoded by k141_128_25 or k141_177_68 or k141_23_21 or k141_269_20 or k141_296_1.
- D-Alanine [extracellular space] ⇌ D-Alanine [periplasm]. D-Alanine transport via diffusion (extracellular to periplasm), encoded by k141_128_25 or k141_177_68 or k141_23_21 or k141_269_20 or k141_296_1.
- DAMP [extracellular space] ⇌ DAMP [periplasm]. DAMP transport via diffusion (extracellular to periplasm), encoded by k141_128_25 or k141_177_68 or k141_23_21 or k141_269_20 or k141_296_1.
- 1,5-Diaminopentane [extracellular space] ⇌ 1,5-Diaminopentane [periplasm]. 1,5-Diaminopentane transport via diffusion (extracellular to periplasm), encoded by k141_128_25 or k141_177_68 or k141_23_21 or k141_269_20 or k141_296_1.
- D Arabinose [extracellular space] ⇌ D Arabinose [periplasm]. D-arabinose transport via diffusion (extracellular to periplasm), encoded by k141_128_25 or k141_23_21 or k141_269_20 or k141_296_1.
- Decanoate (n-C10:0) [extracellular space] ⇌ Decanoate (n-C10:0) [periplasm]. Decanoate transport via diffusion (extracellular to periplasm), encoded by k141_128_25 or k141_177_68 or k141_23_21 or k141_269_20 or k141_296_1.
- DCMP [extracellular space] ⇌ DCMP [periplasm]. DCMP transport via diffusion (extracellular to periplasm), encoded by k141_128_25 or k141_177_68 or k141_23_21 or k141_269_20 or k141_296_1.
- 2-Dehydro-3-deoxy-D-gluconate [extracellular space] ⇌ 2-Dehydro-3-deoxy-D-gluconate [periplasm]. 2-dehydro-3-deoxy-D-gluconate transport via diffusion (extracellular to periplasm), encoded by k141_128_25 or k141_177_68 or k141_23_21 or k141_269_20 or k141_296_1.
- DGMP [extracellular space] ⇌ DGMP [periplasm]. DGMP transport via diffusion (extracellular to periplasm), encoded by k141_128_25 or k141_177_68 or k141_23_21 or k141_269_20 or k141_296_1.
- Deoxyguanosine [extracellular space] ⇌ Deoxyguanosine [periplasm]. Deoxyguanosine transport via diffusion (extracellular to periplasm), encoded by k141_128_25 or k141_177_68 or k141_23_21 or k141_269_20 or k141_296_1.
- Dihydroxyacetone [extracellular space] ⇌ Dihydroxyacetone [periplasm]. Dihydroxyacetone transport via diffusion (extracellular to periplasm), encoded by k141_128_25 or k141_177_68 or k141_23_21 or k141_269_20 or k141_296_1.
- DIMP C10H12N4O7P [extracellular space] ⇌ DIMP C10H12N4O7P [periplasm]. DIMP transport via diffusion (extracellular to periplasm), encoded by k141_128_25 or k141_177_68 or k141_23_21 or k141_269_20 or k141_296_1.
- Deoxyinosine [extracellular space] ⇌ Deoxyinosine [periplasm]. Deoxyinosine transport via diffusion (extracellular to periplasm), encoded by k141_128_25 or k141_177_68 or k141_23_21 or k141_269_20 or k141_296_1.
- Dimethyl sulfoxide [extracellular space] ⇌ Dimethyl sulfoxide [periplasm]. Dimethyl sulfoxide transport via diffusion (extracellular to periplasm), encoded by k141_128_25 or k141_177_68 or k141_23_21 or k141_269_20 or k141_296_1.
- Dimethyl sulfide [extracellular space] ⇌ Dimethyl sulfide [periplasm]. Dimethyl sulfide transport via diffusion (extracellular to periplasm), encoded by k141_128_25 or k141_177_68 or k141_23_21 or k141_269_20 or k141_296_1.
- Dopamine [extracellular space] ⇌ Dopamine [periplasm]. Dopamine transport via diffusion (extracellular to periplasm), encoded by k141_128_25 or k141_177_68 or k141_23_21 or k141_269_20 or k141_296_1.
- Doxorubicin [extracellular space] ⇌ Doxorubicin [periplasm]. Doxorubicin transport via diffusion (extracellular to periplasm), encoded by k141_128_25 or k141_23_21 or k141_269_20 or k141_296_1.
- Deoxyribose [extracellular space] ⇌ Deoxyribose [periplasm]. Deoxyribose transport via diffusion extracellular to periplasm, encoded by k141_128_25 or k141_23_21 or k141_269_20 or k141_296_1.
- D-Serine [extracellular space] ⇌ D-Serine [periplasm]. D-serine transport via diffusion (extracellular to periplasm), encoded by k141_128_25 or k141_177_68 or k141_23_21 or k141_269_20 or k141_296_1.
- DTMP [extracellular space] ⇌ DTMP [periplasm]. DTMP transport via diffusion (extracellular to periplasm), encoded by k141_128_25 or k141_177_68 or k141_23_21 or k141_269_20 or k141_296_1.
- DUMP [extracellular space] ⇌ DUMP [periplasm]. DUMP transport via diffusion (extracellular to periplasm), encoded by k141_128_25 or k141_177_68 or k141_23_21 or k141_269_20 or k141_296_1.
- D-Lactate [extracellular space] ⇌ D-Lactate [periplasm]. D-lactate transport via diffusion (extracellular to periplasm), encoded by k141_128_25 or k141_177_68 or k141_23_21 or k141_269_20 or k141_296_1.
- Ethanolamine [extracellular space] ⇌ Ethanolamine [periplasm]. Ethanolamine transport via diffusion (extracellular), encoded by k141_128_25 or k141_177_68 or k141_23_21 or k141_269_20 or k141_296_1.
- Ethanesulfonate [extracellular space] ⇌ Ethanesulfonate [periplasm]. Ethanesulfonate transport via diffusion (extracellular to periplasm), encoded by k141_128_25 or k141_177_68 or k141_23_21 or k141_269_20 or k141_296_1.
- Ethanol [extracellular space] ⇌ Ethanol [periplasm]. Ethanol transport via diffusion (extracellular to periplasm), encoded by k141_128_25 or k141_177_68 or k141_23_21 or k141_269_20 or k141_296_1.
- D-Fructose 6-phosphate [extracellular space] ⇌ D-Fructose 6-phosphate [periplasm]. Fructose 6-phosphate transport via diffusion (extracellular to periplasm), encoded by k141_128_25 or k141_177_68 or k141_23_21 or k141_269_20 or k141_296_1.
- Formaldehyde [extracellular space] ⇌ Formaldehyde [periplasm]. Formaldehyde transport via diffusion (extracellular to periplasm), encoded by k141_128_25 or k141_177_68 or k141_23_21 or k141_269_20 or k141_296_1.
- Fe2+ [extracellular space] ⇌ Fe2+ [periplasm]. Iron (II) transport via diffusion (extracellular to periplasm), encoded by k141_128_25 or k141_177_68 or k141_208_68 or k141_23_21 or k141_269_20 or k141_296_1.
- Iron (Fe3+) [extracellular space] ⇌ Iron (Fe3+) [periplasm]. Iron (III) transport via diffusion (extracellular to periplasm), encoded by k141_128_25 or k141_177_68 or k141_23_21 or k141_269_20 or k141_296_1.
- Formamide [extracellular space] ⇌ Formamide [periplasm]. Formamide transport via diffusion extracellular to periplasm, encoded by k141_128_25 or k141_23_21 or k141_269_20 or k141_296_1.
- Formate [extracellular space] ⇌ Formate [periplasm]. Formate transport via diffusion (extracellular to periplasm), encoded by k141_128_25 or k141_177_68 or k141_23_21 or k141_269_20 or k141_296_1.
- D-Fructuronate [extracellular space] ⇌ D-Fructuronate [periplasm]. D-fructuronate transport via diffusion (extracellular), encoded by k141_128_25 or k141_177_68 or k141_23_21 or k141_269_20 or k141_296_1.
- D-Fructose [extracellular space] ⇌ D-Fructose [periplasm]. D-fructose transport via diffusion (extracellular to periplasm), encoded by k141_128_25 or k141_177_68 or k141_23_21 or k141_269_20 or k141_296_1.
- L-Fucose [extracellular space] ⇌ L-Fucose [periplasm]. L-fucose transport via diffusion (extracellular to periplasm), encoded by k141_128_25 or k141_177_68 or k141_23_21 or k141_269_20 or k141_296_1.
- Fumarate [extracellular space] ⇌ Fumarate [periplasm]. Fumarate transport via diffusion (extracellular to periplasm), encoded by k141_128_25 or k141_177_68 or k141_23_21 or k141_269_20 or k141_296_1.
- Fusidic acid [extracellular space] ⇌ Fusidic acid [periplasm]. Fusidic acid transport via diffusion (extracellular to periplasm), encoded by k141_128_25 or k141_23_21 or k141_269_20 or k141_296_1.
- D-Glucose 1-phosphate [extracellular space] ⇌ D-Glucose 1-phosphate [periplasm]. D-glucose 1-phosphate transport via diffusion, encoded by k141_128_25 or k141_177_68 or k141_23_21 or k141_269_20 or k141_296_1.
- Sn-Glycero-3-phosphocholine [extracellular space] ⇌ Sn-Glycero-3-phosphocholine [periplasm]. Glycero-3-phosphocholine transport via diffusion (extracellular to periplasm), encoded by k141_128_25 or k141_177_68 or k141_23_21 or k141_269_20 or k141_296_1.
- Sn-Glycero-3-phosphoethanolamine [extracellular space] ⇌ Sn-Glycero-3-phosphoethanolamine [periplasm]. Glycero-3-phosphoethanolamine transport via diffusion (extracellular to periplasm), encoded by k141_128_25 or k141_177_68 or k141_23_21 or k141_269_20 or k141_296_1.
- Glycerophosphoglycerol [extracellular space] ⇌ Glycerophosphoglycerol [periplasm]. Glycerophoglycerol transport via diffusion (extracellular to periplasm), encoded by k141_128_25 or k141_177_68 or k141_23_21 or k141_269_20 or k141_296_1.
- Sn-Glycero-3-phospho-1-inositol [extracellular space] ⇌ Sn-Glycero-3-phospho-1-inositol [periplasm]. Glycero-3-phospho-1-inositol transport via diffusion (extracellular to periplasm), encoded by k141_128_25 or k141_177_68 or k141_23_21 or k141_269_20 or k141_296_1.
- Glycerophosphoserine [extracellular space] ⇌ Glycerophosphoserine [periplasm]. Glycerophosphserine transport via diffusion (extracellular to periplasm), encoded by k141_128_25 or k141_177_68 or k141_23_21 or k141_269_20 or k141_296_1.
- D-Glucose 6-phosphate [extracellular space] ⇌ D-Glucose 6-phosphate [periplasm]. Glucose 6-phosphate transport via diffusion (extracellular to periplasm), encoded by k141_128_25 or k141_177_68 or k141_23_21 or k141_269_20 or k141_296_1.
- Alpha-D-Galactose 1-phosphate [extracellular space] ⇌ Alpha-D-Galactose 1-phosphate [periplasm]. D-galactose 1-phosphate transport via diffusion (extracellular to periplasm), encoded by k141_128_25 or k141_177_68 or k141_23_21 or k141_269_20 or k141_296_1.
- D Galactosamine C6H13NO5 [extracellular space] ⇌ D Galactosamine C6H13NO5 [periplasm]. D Galactosamine transport transport via diffusion extracellular to periplasm, encoded by k141_128_25 or k141_23_21 or k141_269_20 or k141_296_1.
- Beta D-Galactose [extracellular space] ⇌ Beta D-Galactose [periplasm]. Beta D-galactose transport via diffusion (extracellular to periplasm), encoded by k141_128_25 or k141_177_68 or k141_23_21 or k141_269_20 or k141_296_1.
- L-Galactonate [extracellular space] ⇌ L-Galactonate [periplasm]. L-galactonate transport via diffusion (extracellular to periplasm), encoded by k141_128_25 or k141_177_68 or k141_23_21 or k141_269_20 or k141_296_1.
- D-Galactonate [extracellular space] ⇌ D-Galactonate [periplasm]. D-galactonate transport via diffusion (extracellular to periplasm), encoded by k141_128_25 or k141_177_68 or k141_23_21 or k141_269_20 or k141_296_1.
- D-Galactarate [extracellular space] ⇌ D-Galactarate [periplasm]. D-galactarte transport via diffusion (extracellular to periplasm), encoded by k141_128_25 or k141_177_68 or k141_23_21 or k141_269_20 or k141_296_1.
- Galactitol [extracellular space] ⇌ Galactitol [periplasm]. Galactitol transport via diffusion (extracellular to periplasm), encoded by k141_128_25 or k141_177_68 or k141_23_21 or k141_269_20 or k141_296_1.
- D-Galacturonate [extracellular space] ⇌ D-Galacturonate [periplasm]. D-galacturonate transport via diffusion (extracellular to periplasm), encoded by k141_128_25 or k141_177_68 or k141_23_21 or k141_269_20 or k141_296_1.
- D-Galactose [extracellular space] ⇌ D-Galactose [periplasm]. D-galactose transport via diffusion (extracellular to periplasm), encoded by k141_128_25 or k141_177_68 or k141_23_21 or k141_269_20 or k141_296_1.
- D-Glucosamine 6-phosphate [extracellular space] ⇌ D-Glucosamine 6-phosphate [periplasm]. D-glucosamine 6-phosphate transport via diffusion (extracellular to periplasm), encoded by k141_128_25 or k141_177_68 or k141_23_21 or k141_269_20 or k141_296_1.
- D-Glucosamine [extracellular space] ⇌ D-Glucosamine [periplasm]. D-glucosamine transport via diffusion (extracellular to periplasm), encoded by k141_128_25 or k141_177_68 or k141_23_21 or k141_269_20 or k141_296_1.
- Gamma-butyrobetaine [extracellular space] ⇌ Gamma-butyrobetaine [periplasm]. Gamma-butyrobetaine transport via diffusion (extracellular to periplasm), encoded by k141_128_25 or k141_23_21 or k141_269_20 or k141_296_1.
- GDP [extracellular space] ⇌ GDP [periplasm]. GDP transport via diffusion (extracellular to periplasm), encoded by k141_128_25 or k141_177_68 or k141_23_21 or k141_269_20 or k141_296_1.
- D-Gluconate [extracellular space] ⇌ D-Gluconate [periplasm]. D-gluconate transport via diffusion (extracellular to periplasm), encoded by k141_128_25 or k141_177_68 or k141_23_21 or k141_269_20 or k141_296_1.
- D-Glucarate [extracellular space] ⇌ D-Glucarate [periplasm]. D-glucarate transport via diffusion (extracellular to periplasm), encoded by k141_128_25 or k141_177_68 or k141_23_21 or k141_269_20 or k141_296_1.
- D-Glucuronate 1-phosphate [extracellular space] ⇌ D-Glucuronate 1-phosphate [periplasm]. D-glucuronate 1-phosphate transport via diffusion (extracellular to periplasm), encoded by k141_128_25 or k141_177_68 or k141_23_21 or k141_269_20 or k141_296_1.
- D-Glucuronate [extracellular space] ⇌ D-Glucuronate [periplasm]. D-glucuronat transport via diffusion (extracellular to periplasm), encoded by k141_128_25 or k141_177_68 or k141_23_21 or k141_269_20 or k141_296_1.
- D-Glucose [extracellular space] ⇌ D-Glucose [periplasm]. Glucose transport via diffusion (extracellular to periplasm), encoded by k141_128_25 or k141_23_21 or k141_269_20 or k141_296_1.
- L-Glutamine [extracellular space] ⇌ L-Glutamine [periplasm]. L-glutamine transport via diffusion (extracellular to periplasm), encoded by k141_128_25 or k141_177_68 or k141_23_21 or k141_269_20 or k141_296_1.
- L-Glutamate [extracellular space] ⇌ L-Glutamate [periplasm]. L-glutamate transport via diffusion (extracellular to periplasm), encoded by k141_128_25 or k141_177_68 or k141_23_21 or k141_269_20 or k141_296_1.

Subsystem: Transport, Outer Membrane Porin